Pathway: Biosynthesis of cofactors - Streptomyces glaucescens (part 2 of 2)
KEGG pathway sgu01240
Organism: Streptomyces glaucescens (Prokaryotes > Bacteria > Actinomycetota > Streptomyces)
Genes are placed on KEGG's reference pathway by orthology. The organism may not use every step.

[Heme biosynthesis, plants and bacteria, glutamate => heme (module M00121, partly present)]
9) Protoporphyrinogen IX => Protoporphyrin. Protoporphyrinogen IX + 3 Oxygen <=> Protoporphyrin + 3 Hydrogen peroxide (R03222, EC 1.3.3.4). Catalysed by protoporphyrinogen/coproporphyrinogen III oxidase: SGLAU_25830.
10) Protoporphyrin => Heme. Protoporphyrin + Fe2+ <=> Heme + 2 H+ (R00310, EC 4.98.1.1). Catalysed by protoporphyrin/coproporphyrin ferrochelatase: hemH.

[Riboflavin biosynthesis, plants and bacteria, GTP => riboflavin/FMN/FAD (module M00125, partly present)]
1) GTP => 2,5-Diamino-6-(5-phospho-D-ribosylamino)pyrimidin-4(3H)-one. GTP + 4 H2O <=> Formate + 2,5-Diamino-6-(5-phospho-D-ribosylamino)pyrimidin-4(3H)-one + 2 Orthophosphate (R00425, EC 3.5.4.25). Catalysed by GTP cyclohydrolase II: ribA (SGLAU_27885); 3,4-dihydroxy 2-butanone 4-phosphate synthase / GTP cyclohydrolase II: ribA (SGLAU_27885), ribBA (SGLAU_05805).
2) 2,5-Diamino-6-(5-phospho-D-ribosylamino)pyrimidin-4(3H)-one => 5-Amino-6-(5'-phosphoribosylamino)uracil. Reaction R03459. No gene is listed for this step.
3) 5-Amino-6-(5'-phosphoribosylamino)uracil => 5-Amino-6-(5'-phospho-D-ribitylamino)uracil. Reaction R03458. No gene is listed for this step.
4) 5-Amino-6-(5'-phospho-D-ribitylamino)uracil => 5-Amino-6-(1-D-ribitylamino)uracil. Reaction R07280. No gene is listed for this step.
5) New starting compound: D-Ribulose 5-phosphate => L-3,4-Dihydroxybutan-2-one 4-phosphate. D-Ribulose 5-phosphate <=> L-3,4-Dihydroxybutan-2-one 4-phosphate + Formate (R07281, EC 4.1.99.12). Catalysed by 3,4-dihydroxy 2-butanone 4-phosphate synthase / GTP cyclohydrolase II: ribA, ribBA.
6) 5-Amino-6-(1-D-ribitylamino)uracil + L-3,4-Dihydroxybutan-2-one 4-phosphate => 6,7-Dimethyl-8-(D-ribityl)lumazine. 5-Amino-6-(1-D-ribitylamino)uracil + L-3,4-Dihydroxybutan-2-one 4-phosphate <=> 6,7-Dimethyl-8-(D-ribityl)lumazine + 2 H2O + Orthophosphate (R04457, EC 2.5.1.78). Catalysed by 6,7-dimethyl-8-ribityllumazine synthase: ribH (SGLAU_05800).
7) 6,7-Dimethyl-8-(D-ribityl)lumazine => Riboflavin. 2 6,7-Dimethyl-8-(D-ribityl)lumazine <=> Riboflavin + 5-Amino-6-(1-D-ribitylamino)uracil (R00066, EC 2.5.1.9). Catalysed by riboflavin synthase: ribE (SGLAU_05815).
8) Riboflavin => FMN. ATP + Riboflavin <=> ADP + FMN (R00549, EC 2.7.1.26). Catalysed by riboflavin kinase / FMN adenylyltransferase: ribF (SGLAU_24585).
9) FMN => FAD. ATP + FMN <=> Diphosphate + FAD (R00161, EC 2.7.7.2). Catalysed by riboflavin kinase / FMN adenylyltransferase: ribF.

[De novo pyrimidine biosynthesis, glutamine (+ PRPP) => UMP (module M00051, partly present)]
1) L-Glutamine => Carbamoyl phosphate. 2 ATP + L-Glutamine + HCO3- + H2O <=> 2 ADP + Orthophosphate + L-Glutamate + Carbamoyl phosphate (R00575, EC 6.3.5.5). Catalysed by carbamoyl-phosphate synthase large subunit: carB (SGLAU_05960); carbamoyl-phosphate synthase small subunit: carA (SGLAU_05965).
2) Carbamoyl phosphate => N-Carbamoyl-L-aspartate. Carbamoyl phosphate + L-Aspartate <=> Orthophosphate + N-Carbamoyl-L-aspartate (R01397, EC 2.1.3.2). Catalysed by aspartate carbamoyltransferase catalytic subunit: pyrB (SGLAU_05980).
3) N-Carbamoyl-L-aspartate => (S)-Dihydroorotate. (S)-Dihydroorotate + H2O <=> N-Carbamoyl-L-aspartate (R01993, EC 3.5.2.3). Catalysed by dihydroorotase: pyrC (SGLAU_05975).
4) (S)-Dihydroorotate => Orotate. (S)-Dihydroorotate + Quinone <=> Orotate + Hydroquinone (R01868, EC 1.3.5.2). Catalysed by dihydroorotate dehydrogenase: pyrD (SGLAU_05955).
5) Orotate + 5-Phospho-alpha-D-ribose 1-diphosphate => Orotidine 5'-phosphate. Orotidine 5'-phosphate + Diphosphate <=> Orotate + 5-Phospho-alpha-D-ribose 1-diphosphate (R01870, EC 2.4.2.10). Catalysed by orotate phosphoribosyltransferase: pyrE (SGLAU_18170).
6) Orotidine 5'-phosphate => UMP. Orotidine 5'-phosphate <=> UMP + CO2 (R00965, EC 4.1.1.23). Catalysed by orotidine-5'-phosphate decarboxylase: pyrF (SGLAU_05950).

[NAD biosynthesis, tryptophan => quinolinate => NAD (module M00912, partly present)]
1) L-Tryptophan => L-Formylkynurenine. L-Tryptophan + Oxygen <=> L-Formylkynurenine (R00678, EC 1.13.11.11). Catalysed by tryptophan 2,3-dioxygenase: SGLAU_04480, SGLAU_18190, SGLAU_31845.
2) L-Formylkynurenine => L-Kynurenine. Reaction R01959. No gene is listed for this step.
3) L-Kynurenine => 3-Hydroxy-L-kynurenine. Reaction R01960. No gene is listed for this step.
4) 3-Hydroxy-L-kynurenine => 3-Hydroxyanthranilate. 3-Hydroxy-L-kynurenine + H2O <=> 3-Hydroxyanthranilate + L-Alanine (R02668, EC 3.7.1.3). Catalysed by kynureninase: kynU (SGLAU_18195).
5) 3-Hydroxyanthranilate => 2-Amino-3-carboxymuconate semialdehyde. Reaction R02665. No gene is listed for this step.
6) 2-Amino-3-carboxymuconate semialdehyde => Quinolinate. Quinolinate + H2O <=> 2-Amino-3-carboxymuconate semialdehyde (R04293). Non-enzymatic.
7) Quinolinate => Nicotinate D-ribonucleotide. Reaction R03348 (nadC), as in step 3 of module M00115.
8) Nicotinate D-ribonucleotide => Deamino-NAD+. Reaction R03005 (nadD), as in step 4 of module M00115.
9) Deamino-NAD+ => NAD+. Reaction R00189 (nadE), as in step 5 of module M00115. Alternatively: Reaction R00257 (nadE2), as in step 5 of module M00115.

[Thiamine biosynthesis, prokaryotes, AIR (+ DXP/glycine) => TMP/TPP (module M00895, partly present)]
1) Sulfur-carrier protein => Adenylyl-[sulfur-carrier protein]. Reaction R07459. No gene is listed for this step.
2) Adenylyl-[sulfur-carrier protein] => Thiocarboxy-[sulfur-carrier protein]. Reaction R07461. No gene is listed for this step.
3) New starting compound: Glycine => Iminoglycine. Glycine + Oxygen <=> Iminoglycine + Hydrogen peroxide (R07463, EC 1.4.3.19). Catalysed by glycine oxidase: SGLAU_09600.
4) 1-Deoxy-D-xylulose 5-phosphate + Iminoglycine + Thiocarboxy-[sulfur-carrier protein] => 2-[(2R,5Z)-2-Carboxy-4-methylthiazol-5(2H)-ylidene]ethyl phosphate. 1-Deoxy-D-xylulose 5-phosphate + Iminoglycine + Thiocarboxy-[sulfur-carrier protein] <=> 2-[(2R,5Z)-2-Carboxy-4-methylthiazol-5(2H)-ylidene]ethyl phosphate + Sulfur-carrier protein + 2 H2O (R10247, EC 2.8.1.10). Catalysed by thiazole synthase: thiG (SGLAU_09610).
5) 2-[(2R,5Z)-2-Carboxy-4-methylthiazol-5(2H)-ylidene]ethyl phosphate => 2-(2-Carboxy-4-methylthiazol-5-yl)ethyl phosphate. Reaction R09977. No gene is listed for this step.
6) New starting compound: Aminoimidazole ribotide => 4-Amino-2-methyl-5-(phosphooxymethyl)pyrimidine. Aminoimidazole ribotide + S-Adenosyl-L-methionine <=> 4-Amino-2-methyl-5-(phosphooxymethyl)pyrimidine + 5'-Deoxyadenosine + L-Methionine + Formate + CO (R03472, EC 4.1.99.17). Catalysed by phosphomethylpyrimidine synthase: thiC (SGLAU_16785).
7) 4-Amino-2-methyl-5-(phosphooxymethyl)pyrimidine => 4-Amino-5-hydroxymethyl-2-methylpyrimidine diphosphate. ATP + 4-Amino-2-methyl-5-(phosphooxymethyl)pyrimidine <=> ADP + 4-Amino-5-hydroxymethyl-2-methylpyrimidine diphosphate (R04509, EC 2.7.4.7). Catalysed by hydroxymethylpyrimidine/phosphomethylpyrimidine kinase: thiD (SGLAU_23970).
8) 4-Amino-5-hydroxymethyl-2-methylpyrimidine diphosphate + 2-(2-Carboxy-4-methylthiazol-5-yl)ethyl phosphate => Thiamin monophosphate. 4-Amino-5-hydroxymethyl-2-methylpyrimidine diphosphate + 2-(2-Carboxy-4-methylthiazol-5-yl)ethyl phosphate <=> Thiamin monophosphate + Diphosphate + CO2 (R10712, EC 2.5.1.3). Catalysed by thiamine-phosphate pyrophosphorylase: thiE (SGLAU_09580).
9) Thiamin monophosphate => Thiamin diphosphate. ATP + Thiamin monophosphate <=> ADP + Thiamin diphosphate (R00617, EC 2.7.4.16). Catalysed by thiamine-monophosphate kinase: thiL (SGLAU_23965).

[Molybdenum cofactor biosynthesis, GTP => molybdenum cofactor (module M00880, partly present)]
1) GTP => (8S)-3',8-Cyclo-7,8-dihydroguanosine 5'-triphosphate. GTP + S-Adenosyl-L-methionine + Reduced acceptor <=> (8S)-3',8-Cyclo-7,8-dihydroguanosine 5'-triphosphate + 5'-Deoxyadenosine + L-Methionine + Acceptor (R09394, EC 4.1.99.22). Catalysed by GTP 3',8-cyclase: moaA (SGLAU_08080).
2) (8S)-3',8-Cyclo-7,8-dihydroguanosine 5'-triphosphate => Precursor Z. (8S)-3',8-Cyclo-7,8-dihydroguanosine 5'-triphosphate + H2O <=> Precursor Z + Diphosphate (R11372, EC 4.6.1.17). Catalysed by cyclic pyranopterin monophosphate synthase: moaC (SGLAU_14515).
3) Precursor Z => Molybdopterin. Precursor Z + 2 Thiocarboxy-[sulfur-carrier protein] <=> Molybdopterin + 2 Sulfur-carrier protein (R09395, EC 2.8.1.12). Catalysed by molybdopterin synthase catalytic subunit: moaE (SGLAU_22335).
4) Molybdopterin => Adenylated molybdopterin. Reaction R09726. No gene is listed for this step.
5) Adenylated molybdopterin => Molybdoenzyme molybdenum cofactor. Adenylated molybdopterin + Molybdate <=> Molybdoenzyme molybdenum cofactor + AMP + H2O (R09735, EC 2.10.1.1). Catalysed by molybdopterin molybdotransferase: SGLAU_14520, moaA2 (SGLAU_17520).

[C1-unit interconversion, prokaryotes (module M00140, partly present)]
1) Tetrahydrofolate => 5,10-Methylenetetrahydrofolate. 5,10-Methylenetetrahydrofolate + Glycine + H2O <=> Tetrahydrofolate + L-Serine (R00945, EC 2.1.2.1). Catalysed by glycine hydroxymethyltransferase: glyA1 (SGLAU_20810), glyA2 (SGLAU_23010), glyA3 (SGLAU_23475).
2) 5,10-Methylenetetrahydrofolate <=> 5,10-Methenyltetrahydrofolate. 5,10-Methylenetetrahydrofolate + NADP+ <=> 5,10-Methenyltetrahydrofolate + NADPH (R01220, EC 1.5.1.5). Catalysed by methylenetetrahydrofolate dehydrogenase (NADP+) / methenyltetrahydrofolate cyclohydrolase: folD2 (SGLAU_20730), folD1 (SGLAU_30135).
3) 5,10-Methenyltetrahydrofolate <=> 10-Formyltetrahydrofolate. 5,10-Methenyltetrahydrofolate + H2O <=> 10-Formyltetrahydrofolate + H+ (R01655, EC 3.5.4.9). Catalysed by methylenetetrahydrofolate dehydrogenase (NADP+) / methenyltetrahydrofolate cyclohydrolase: folD2, folD1.
4) 10-Formyltetrahydrofolate => Tetrahydrofolate. Reaction R00943. No gene is listed for this step.

[Further reactions]
* Malonyl-[acp] methyl ester => 3-Ketoglutaryl-[acp] methyl ester. Malonyl-[acp] methyl ester + Malonyl-[acyl-carrier protein] <=> 3-Ketoglutaryl-[acp] methyl ester + CO2 + Acyl-carrier protein (R10115, EC 2.3.1.179). Catalysed by 3-oxoacyl-[acyl-carrier-protein] synthase II: fabF (SGLAU_10980).
* 3-Ketoglutaryl-[acp] methyl ester => 3-Hydroxyglutaryl-[acp] methyl ester. 3-Ketoglutaryl-[acp] methyl ester + NADPH + H+ <=> 3-Hydroxyglutaryl-[acp] methyl ester + NADP+ (R10116, EC 1.1.1.100). Catalysed by 3-oxoacyl-[acyl-carrier protein] reductase: SGLAU_05155, SGLAU_05370, fabG1 (SGLAU_08045), SGLAU_08140, SGLAU_25470, SGLAU_26835, SGLAU_28940, SGLAU_28965.
* Glutaryl-[acp] methyl ester => 3-Ketopimeloyl-[acp] methyl ester. Glutaryl-[acp] methyl ester + Malonyl-[acyl-carrier protein] <=> 3-Ketopimeloyl-[acp] methyl ester + CO2 + Acyl-carrier protein (R10119, EC 2.3.1.179). Catalysed by 3-oxoacyl-[acyl-carrier-protein] synthase II: fabF.
* 3-Ketopimeloyl-[acp] methyl ester => 3-Hydroxypimeloyl-[acp] methyl ester. 3-Ketopimeloyl-[acp] methyl ester + NADPH + H+ <=> 3-Hydroxypimeloyl-[acp] methyl ester + NADP+ (R10120, EC 1.1.1.100). Catalysed by 3-oxoacyl-[acyl-carrier protein] reductase: SGLAU_05155, SGLAU_05370, fabG1, SGLAU_08140, SGLAU_25470, SGLAU_26835, SGLAU_28940, SGLAU_28965.
* Demethylmenaquinol => Menaquinol. Demethylmenaquinol + S-Adenosyl-L-methionine <=> Menaquinol + S-Adenosyl-L-homocysteine (R09736, EC 2.1.1.163). Catalysed by demethylmenaquinone methyltransferase / 2-methoxy-6-polyprenyl-1,4-benzoquinol methylase: ubiE (SGLAU_19630).
* 4-Hydroxybenzoate + all-trans-Polyprenyl diphosphate => 4-Hydroxy-3-polyprenylbenzoate. all-trans-Polyprenyl diphosphate + 4-Hydroxybenzoate <=> 4-Hydroxy-3-polyprenylbenzoate + Diphosphate (R05000, EC 2.5.1.39). Catalysed by 4-hydroxybenzoate polyprenyltransferase: ubiA (SGLAU_19490).
* 4-Hydroxy-3-polyprenylbenzoate => 2-Polyprenylphenol. 2-Polyprenylphenol + CO2 <=> 4-Hydroxy-3-polyprenylbenzoate (R04985, EC 4.1.1.98). Catalysed by 4-hydroxy-3-polyprenylbenzoate decarboxylase: SGLAU_19485; flavin prenyltransferase: SGLAU_19495.
* 2-Methoxy-6-all-trans-polyprenyl-1,4-benzoquinol => 5-Methoxy-2-methyl-3-(all-trans-polyprenyl)benzene-1,4-diol. S-Adenosyl-L-methionine + 2-Methoxy-6-all-trans-polyprenyl-1,4-benzoquinol <=> S-Adenosyl-L-homocysteine + 5-Methoxy-2-methyl-3-(all-trans-polyprenyl)benzene-1,4-diol (R09737, EC 2.1.1.201). Catalysed by demethylmenaquinone methyltransferase / 2-methoxy-6-polyprenyl-1,4-benzoquinol methylase: ubiE.
* D-Fructose 6-phosphate => D-Mannose 6-phosphate. D-Mannose 6-phosphate <=> D-Fructose 6-phosphate (R00772, EC 5.3.1.8). Catalysed by mannose-6-phosphate isomerase: SGLAU_13750, SGLAU_31110.
* D-Mannose 1-phosphate => GDP-mannose. GTP + D-Mannose 1-phosphate <=> Diphosphate + GDP-mannose (R00885, EC 2.7.7.13). Catalysed by mannose-1-phosphate guanylyltransferase: SGLAU_13815.
* 7,8-Dihydroneopterin => 6-(Hydroxymethyl)-7,8-dihydropterin. 7,8-Dihydroneopterin <=> Glycolaldehyde + 6-(Hydroxymethyl)-7,8-dihydropterin (R03504, EC 4.1.2.25). Catalysed by 7,8-dihydroneopterin aldolase/epimerase/oxygenase: folB (SGLAU_18805).
* 6-(Hydroxymethyl)-7,8-dihydropterin => Dihydropteroate. 6-(Hydroxymethyl)-7,8-dihydropterin + 4-Aminobenzoate <=> Dihydropteroate + H2O (R03066, EC 2.5.1.15). Catalysed by dihydropteroate synthase: SGLAU_18815, folP2 (SGLAU_22025).
* 6-Hydroxymethyl-7,8-dihydropterin diphosphate => Dihydropteroate. 6-Hydroxymethyl-7,8-dihydropterin diphosphate + 4-Aminobenzoate <=> Diphosphate + Dihydropteroate (R03067, EC 2.5.1.15). Catalysed by dihydropteroate synthase: SGLAU_18815, folP2.
* Dihydropteroate => Dihydrofolate. ATP + Dihydropteroate + L-Glutamate <=> ADP + Orthophosphate + Dihydrofolate (R02237, EC 6.3.2.12, 6.3.2.17). Catalysed by dihydrofolate synthase / folylpolyglutamate synthase: SGLAU_11915.
* D-Glucose 1-phosphate => UDP-glucose. UTP + D-Glucose 1-phosphate <=> Diphosphate + UDP-glucose (R00289, EC 2.7.7.9). Catalysed by UTP--glucose-1-phosphate uridylyltransferase: SGLAU_14525.
* UDP-glucose => UDP-glucuronate. UDP-glucose + H2O + 2 NAD+ <=> UDP-glucuronate + 2 NADH + 2 H+ (R00286, EC 1.1.1.22). Catalysed by UDPglucose 6-dehydrogenase: rkpK (SGLAU_13870).
* 2-Oxo-3-hydroxy-4-phosphobutanoate <=> O-Phospho-4-hydroxy-L-threonine. O-Phospho-4-hydroxy-L-threonine + 2-Oxoglutarate <=> 2-Oxo-3-hydroxy-4-phosphobutanoate + L-Glutamate (R05085, EC 2.6.1.52). Catalysed by phosphoserine aminotransferase: serC (SGLAU_15160).
* Pyridoxine phosphate => Pyridoxal phosphate. Pyridoxine phosphate + Oxygen <=> Hydrogen peroxide + Pyridoxal phosphate (R00278, EC 1.4.3.5). Catalysed by pyridoxamine 5'-phosphate oxidase: pdxH2 (SGLAU_14965), pdxH (SGLAU_15095).
* (2S)-2-Phospholactate => (2S)-Lactyl-2-diphospho-5'-guanosine. (2S)-2-Phospholactate + GTP <=> (2S)-Lactyl-2-diphospho-5'-guanosine + Diphosphate (R09397, EC 2.7.7.68). Catalysed by 2-phospho-L-lactate/phosphoenolpyruvate guanylyltransferase: SGLAU_23935.
* (2S)-Lactyl-2-diphospho-5'-guanosine + 7,8-Didemethyl-8-hydroxy-5-deazariboflavin => Coenzyme F420-0. 7,8-Didemethyl-8-hydroxy-5-deazariboflavin + (2S)-Lactyl-2-diphospho-5'-guanosine <=> Coenzyme F420-0 + GMP (R09398, EC 2.7.8.28). Catalysed by LPPG:FO 2-phospho-L-lactate transferase: cofD (SGLAU_13800).
* (2R)-O-Phospho-3-sulfolactate => (2R)-3-Sulfolactate. (2R)-O-Phospho-3-sulfolactate + H2O <=> (2R)-3-Sulfolactate + Orthophosphate (R05789, EC 3.1.3.71). Catalysed by 2-phosphosulfolactate phosphatase: comB (SGLAU_31680).
* 3-Aminopropanal => beta-Alanine. 3-Aminopropanal + NAD+ + H2O <=> beta-Alanine + NADH + H+ (R00904, EC 1.2.1.3). Catalysed by aldehyde dehydrogenase (NAD+): dhaS (SGLAU_07480), SGLAU_18730, SGLAU_21165.
* 8-Amino-7-(carboxyamino)nonanoate => Dethiobiotin. 8-Amino-7-(carboxyamino)nonanoate + ATP <=> Dethiobiotin + ADP + Orthophosphate (R12934, EC 6.3.3.3). Catalysed by dethiobiotin synthetase: bioD.
* L-Glutamate => gamma-L-Glutamyl-L-cysteine. ATP + L-Glutamate + L-Cysteine <=> ADP + Orthophosphate + gamma-L-Glutamyl-L-cysteine (R00894, EC 6.3.2.2). Catalysed by glutamate---cysteine ligase: SGLAU_29370.
* D-Ribose 5-phosphate + D-Glyceraldehyde 3-phosphate + L-Glutamine => Pyridoxal phosphate. D-Ribose 5-phosphate + D-Glyceraldehyde 3-phosphate + L-Glutamine <=> Pyridoxal phosphate + L-Glutamate + 3 H2O + Orthophosphate (R10089, EC 4.3.3.6). Catalysed by pyridoxal 5'-phosphate synthase pdxS subunit: pdxS (SGLAU_06145); pyridoxal 5'-phosphate synthase pdxT subunit: pdxT (SGLAU_06140).
* 7,8-Dihydroneopterin 3'-triphosphate => 7,8-Dihydroneopterin. 7,8-Dihydroneopterin 3'-triphosphate + 3 H2O <=> 7,8-Dihydroneopterin + 3 Orthophosphate (R04620, EC 3.1.3.1). Catalysed by alkaline phosphatase D: SGLAU_05130, pld (SGLAU_09380), phoD1 (SGLAU_10330), phoD2 (SGLAU_27780).
* Chorismate => 4-Amino-4-deoxychorismate. Chorismate + L-Glutamine <=> 4-Amino-4-deoxychorismate + L-Glutamate (R01716, EC 2.6.1.85). Catalysed by para-aminobenzoate synthetase component II: trpG (SGLAU_17135); para-aminobenzoate synthetase component I: SGLAU_06290; para-aminobenzoate synthetase: pab (SGLAU_17200).
* Phylloquinone => Phylloquinol. Phylloquinone + NADH + H+ <=> Phylloquinol + NAD+ (R03816, EC 1.6.5.2). Catalysed by NAD(P)H dehydrogenase (quinone): SGLAU_32185; NAD(P)H dehydrogenase (quinone): SGLAU_17325; NAD(P)H dehydrogenase (quinone): SGLAU_00490, SGLAU_19810.
* Heme => Heme O. Heme + H2O + trans,trans-Farnesyl diphosphate <=> Heme O + Diphosphate (R07411, EC 2.5.1.141). Catalysed by heme o synthase: ctaB (SGLAU_08640).
* Heme O => Heme A. Heme O + H2O + 2 Acceptor <=> Heme A + 2 Reduced acceptor (R07412, EC 1.17.99.9). Catalysed by heme a synthase: SGLAU_08625.
* GTP => 7,8-Dihydroneopterin 3'-triphosphate. GTP + H2O <=> 7,8-Dihydroneopterin 3'-triphosphate + Formate (R00424, EC 3.5.4.16). Catalysed by GTP cyclohydrolase IA: folE (SGLAU_18790), SGLAU_31030.
* 4-Methyl-5-(2-phosphooxyethyl)thiazole + 4-Amino-5-hydroxymethyl-2-methylpyrimidine diphosphate => Thiamin monophosphate. 4-Amino-5-hydroxymethyl-2-methylpyrimidine diphosphate + 4-Methyl-5-(2-phosphooxyethyl)thiazole <=> Diphosphate + Thiamin monophosphate (R03223, EC 2.5.1.3). Catalysed by thiamine-phosphate pyrophosphorylase: thiE.
* Menaquinone => Menaquinol. Menaquinone + H+ + NADH <=> Menaquinol + NAD+ (R02964, EC 1.6.5.2). Catalysed by NAD(P)H dehydrogenase (quinone): SGLAU_32185; NAD(P)H dehydrogenase (quinone): SGLAU_17325; NAD(P)H dehydrogenase (quinone): SGLAU_00490, SGLAU_19810.
* NAD+ => NADP+. ATP + NAD+ <=> ADP + NADP+ (R00104, EC 2.7.1.23). Catalysed by NAD+ kinase: ppnK2 (SGLAU_07865).
* Tetrahydrofolate <=> THF-L-glutamate. ATP + Tetrahydrofolate + L-Glutamate <=> ADP + Orthophosphate + THF-L-glutamate (R00942, EC 6.3.2.17). Catalysed by dihydrofolate synthase / folylpolyglutamate synthase: SGLAU_11915.
* 4-Amino-5-hydroxymethyl-2-methylpyrimidine => 4-Amino-2-methyl-5-(phosphooxymethyl)pyrimidine. ATP + 4-Amino-5-hydroxymethyl-2-methylpyrimidine <=> ADP + 4-Amino-2-methyl-5-(phosphooxymethyl)pyrimidine (R03471, EC 2.7.1.49). Catalysed by hydroxymethylpyrimidine/phosphomethylpyrimidine kinase: thiD.
* Enzyme N6-(dihydrolipoyl)lysine <=> Enzyme N6-(lipoyl)lysine. Enzyme N6-(dihydrolipoyl)lysine + NAD+ <=> Enzyme N6-(lipoyl)lysine + NADH + H+ (R07618, EC 1.8.1.4). Catalysed by dihydrolipoyl dehydrogenase: SGLAU_09950, lpdC (SGLAU_27175).
* L-Methionine => S-Adenosyl-L-methionine. Orthophosphate + Diphosphate + S-Adenosyl-L-methionine <=> ATP + L-Methionine + H2O (R00177, EC 2.5.1.6). Catalysed by S-adenosylmethionine synthetase: metK (SGLAU_05925).
* Nicotinamide => Nicotinate. Nicotinamide + H2O <=> Nicotinate + Ammonia (R01268, EC 3.5.1.19). Catalysed by nicotinamidase/pyrazinamidase: SGLAU_13210.
* Nicotinate => Nicotinate D-ribonucleotide. Nicotinate D-ribonucleotide + Diphosphate + ADP + Orthophosphate <=> Nicotinate + 5-Phospho-alpha-D-ribose 1-diphosphate + ATP + H2O + H+ (R01724, EC 6.3.4.21). Catalysed by nicotinate phosphoribosyltransferase: pncB1 (SGLAU_13205).
* Cob(I)alamin => Cobamide coenzyme. ATP + Cob(I)alamin <=> Triphosphate + Cobamide coenzyme (R01492, EC 2.5.1.17). Catalysed by cob(I)alamin adenosyltransferase: SGLAU_23095; cob(I)alamin adenosyltransferase: SGLAU_08245.
* 3-(4-Hydroxyphenyl)pyruvate => Homogentisate. 3-(4-Hydroxyphenyl)pyruvate + Oxygen <=> Homogentisate + CO2 (R02521, EC 1.13.11.27). Catalysed by 4-hydroxyphenylpyruvate dioxygenase: hpd (SGLAU_13255).
* L-Cysteine => [Enzyme]-S-sulfanylcysteine. [Enzyme]-cysteine + L-Cysteine <=> [Enzyme]-S-sulfanylcysteine + L-Alanine (R07460, EC 2.8.1.7). Catalysed by cysteine desulfurase: SGLAU_09830, iscS (SGLAU_23560).
* THF-polyglutamate <=> THF-polyglutamate. ATP + THF-polyglutamate(n) + L-Glutamate <=> ADP + Orthophosphate + THF-polyglutamate(n+1) (R04241, EC 6.3.2.17). Catalysed by dihydrofolate synthase / folylpolyglutamate synthase: SGLAU_11915.

[Other genes on the map]
* SGLAU_18800: 2-amino-4-hydroxy-6-hydroxymethyldihydropteridine pyrophosphokinase [K00950; EC 2.7.6.3]

[Modules complete in this genome]
* Adenine ribonucleotide biosynthesis, IMP => ADP,ATP (M00049)
* Pyrimidine ribonucleotide biosynthesis, UMP => UDP/UTP,CDP/CTP (M00052)
* NAD biosynthesis, aspartate => quinolinate => NAD (M00115)
* Pantothenate biosynthesis, valine/L-aspartate => pantothenate (M00119)
* Coenzyme A biosynthesis, pantothenate => CoA (M00120)
* Cobalamin biosynthesis, cobyrinate a,c-diamide => cobalamin (M00122)
* Biotin biosynthesis, pimeloyl-ACP/CoA => biotin (M00123)
* Siroheme biosynthesis, glutamyl-tRNA => siroheme (M00846)
* Lipoic acid biosynthesis, plants and bacteria, octanoyl-ACP => dihydrolipoyl-E2/H (M00881)
* Heme biosynthesis, bacteria, glutamyl-tRNA => coproporphyrin III => heme (M00926)
* Pyridoxal phosphate biosynthesis, R5P + glyceraldehyde-3P + glutamine => pyridoxal-P (M00916)
* Menaquinone biosynthesis, futalosine pathway (M00930)
